Glycerophospholipid metabolism in Staphylococcus pettenkoferi
Subsystem of 170573.5 (emmamglass/ProbioticsAndWomensHealth), a genome-scale metabolic model of Staphylococcus pettenkoferi. It holds 12 reactions and 15 genes.
The model file names no subsystems; reactions are grouped by the subsystem or pathway that their identifiers have in BiGG, VMH, KEGG or MetaCyc, so a group may be only a fragment of its pathway.
The model names genes by KEGG entries, such as spet:CEP67_03065. These are probably homologs, not this organism's own genes.

1. Glycerophosphodiester phosphodiesterase (Glycerophosphoethanolamine), EC 3.1.4.2, 3.1.4.46
   Glycerophosphoethanolamine + H2O → Glycerol-3-phosphate + Aminoethanol + H+  (cytosol)
   Genes: spet:CEP67_03065 or spet:CEP67_00440 or spet:CEP67_07180

2. 1.1.1.8-RXN, EC 1.1.1.94
   NAD + Glycerol-3-phosphate ⇌ NADH + H+ + Glycerone-phosphate  (cytosol)
   Genes: spet:CEP67_01910

3. Glycerol-3-Phosphate Dehydrogenase (Nad(P)+)-(Nadp), EC 1.1.1.94
   NADP + Glycerol-3-phosphate ⇌ NADPH + H+ + Glycerone-phosphate  (cytosol)
   Genes: spet:CEP67_01910

4. RXN-6841, EC 1.1.5.3, 1.1.99.5
   FAD + Glycerol-3-phosphate ⇌ Glycerone-phosphate + FADH2  (cytosol)
   Genes: spet:CEP67_01190

5. CTP:sn-glycerol-3-phosphate cytidylyltransferase, EC 2.7.7.39
   CTP + Glycerol-3-phosphate ⇌ CDPglycerol + PPi  (cytosol)
   Genes: spet:CEP67_10195

6. CDPdiacylglycerol:sn-glycerol-3-phosphate 3-phosphatidyltransferase, EC 2.7.8.5
   Glycerol-3-phosphate + CDP-diacylglycerol ⇌ Phosphatidylglycerophosphate + CMP + H+  (cytosol)
   Genes: spet:CEP67_01100

7. Phosphatidylglycerophosphate phosphohydrolase, EC 3.1.3.27
   H2O + Phosphatidylglycerophosphate ⇌ Phosphate + Phosphatidylglycerol  (cytosol)
   Genes: cbut:ATN24_00355

8. cardiolipin synthase, EC 2.7.8.-
   2 Phosphatidylglycerol ⇌ Glycerol + Cardiolipin  (cytosol)
   Genes: spet:CEP67_07140 or spet:CEP67_04425

9. Geranylgeranyl Diphosphate:Sn-Glyceryl Phosphate Geranylgeranyltransferase, EC 2.5.1.41
   Geranylgeranyl diphosphate + Glycerol-3-phosphate → sn-3-O-(Geranylgeranyl)glycerol 1-phosphate + PPi + H+  (cytosol)
   Genes: ast:Asulf_00438

10. Sn-Glycero-3-Phosphocholine Glycerophosphohydrolase, EC 3.1.4.2, 3.1.4.46
   Glycerophosphocholine + H2O → Choline + H+ + Glycerol-3-phosphate  (cytosol)
   Genes: spet:CEP67_03065 or spet:CEP67_00440 or spet:CEP67_07180

11. Phsophatidyl-L-serine carboxy-lyase, EC 4.1.1.65
   ps_BS + H+ ⇌ Phosphatidylethanolamine + CO2  (cytosol)
   Genes: lbl:LBL_1850 or lst:LSS_02669 or tts:Ththe16_1193

12. CTP:phosphatidate cytidyltransferase, EC 2.7.7.41
   1,2-diacyl-sn-glycerol 3-phosphate + CTP ⇌ CDP-diacylglycerol + PPi  (cytosol)
   Genes: spet:CEP67_00995

Genes: spet:CEP67_03065, spet:CEP67_00440, spet:CEP67_07180, spet:CEP67_07140, spet:CEP67_04425, lbl:LBL_1850, lst:LSS_02669, tts:Ththe16_1193, spet:CEP67_00995, spet:CEP67_01910, spet:CEP67_01190, spet:CEP67_10195, spet:CEP67_01100, cbut:ATN24_00355, ast:Asulf_00438